Folate biosynthesis in an organism or community that the file does not name
Subsystem of SRR9275386.asm1 (Gibbons-Lab/2021_microbiome_course_data), a genome-scale metabolic model of an organism or community that the file does not name. It holds 5 reactions and 4 genes.
The model file names no subsystems; reactions are grouped by the subsystem or pathway that their identifiers have in BiGG, VMH, KEGG or MetaCyc, so a group may be only a fragment of its pathway.

- Folate + H+ + NADH -> 7,8-Dihydrofolate + NAD+ in the cytosol. Dihydrofolate:NAD+ oxidoreductase (EC 1.5.1.3), encoded by k141_187_98. KEGG R02235; MetaNetX MNXR97399.
- Dihydroneopterin -> 2 Amino 4 hydroxy 6 hydroxymethyl 7 8 dihydropteridine + Glycolaldehyde in the cytosol. Dihydroneopterin aldolase, encoded by k141_105_74. MetaNetX MNXR138235.
- 2 Amino 4 hydroxy 6 hydroxymethyl 7 8 dihydropteridine + 4-Aminobenzoate -> Dihydropteroate + H2O in the cytosol. Dihydropteroate synthase, encoded by k141_143_4 or k141_6_14. MetaNetX MNXR142732.
- Folate + 2 H+ + 2 NADH -> 2 NAD+ + 5,6,7,8-Tetrahydrofolate in the cytosol. 5,6,7,8-Tetrahydrofolate:NAD+ oxidoreductase (EC 1.5.1.3), encoded by k141_187_98. KEGG R00937; MetaNetX MNXR104809.
- Folate + 2 H+ + 2 NADPH -> 2 NADP+ + 5,6,7,8-Tetrahydrofolate in the cytosol. 5,6,7,8-Tetrahydrofolate:NADP+ oxidoreductase (EC 1.5.1.3), encoded by k141_187_98. KEGG R00940; MetaNetX MNXR104810.

Genes: k141_187_98, k141_105_74, k141_143_4, k141_6_14